AGORA 1.03 Propionibacterium propionicum F0230a: Heme synthesis
Organism: Propionibacterium propionicum F0230a
9 reactions and 9 genes.

reaction | equation | compartment | EC | gene rule | PMID
G1SAT: glutamate-1-semialdehyde aminotransferase | L-Glutamate 1-semialdehyde <-> 5-Amino-4-oxopentanoate | cytosol | 5.4.3.8 | g.27741.CDS.1246 | -
PPBNGS: Porphobilinogen Synthase | 2 5-Amino-4-oxopentanoate -> 2 H2O + H+ + Porphobilinogen | cytosol | 4.2.1.24 | g.27741.CDS.1592 | -
HMBS: Hydroxymethylbilane Synthase | H2O + 4 Porphobilinogen -> Hydroxymethylbilane + 4 Ammonium | cytosol | 2.5.1.61, 4.3.1.8 | g.27741.CDS.1026 or g.27741.CDS.1371 | -
UPP3S: Uroporphyrinogen-Iii Synthase | Hydroxymethylbilane -> H2O + Uroporphyrinogen III | cytosol | 4.2.1.75 | g.27741.CDS.213 | -
UPPDC1: Uroporphyrinogen Decarboxylase (Uroporphyrinogen Iii) | 4 H+ + Uroporphyrinogen III -> 4 CO2 + Coproporphyrinogen III | cytosol | 4.1.1.37 | g.27741.CDS.968 | -
CPPPGO: Coproporphyrinogen Oxidase (O2 Required) | Coproporphyrinogen III + 2 H+ + O2 -> 2 CO2 + 2 H2O + Protoporphyrinogen IX | cytosol | 1.3.3.3 | g.27741.CDS.1757 | -
PPPH: protoporphyrin hydrolase | 3 O2 + 2 Protoporphyrinogen IX -> 6 H2O + 2 Protoporphyrin | cytosol | - | g.27741.CDS.1368 | -
FCLTc: Ferrochelatase, Cytosol | Fe2+ + Protoporphyrin -> 2 H+ + Protoheme | cytosol | - | g.27741.CDS.1291 | -
UPPDC2b: uroporphyrinogen decarboxylase (uroporphyrinogen I) | UroporphyrinogenI + 4 H+ -> 4 CO2 + Coproporphyrinogen I | cytosol | - | g.27741.CDS.968 | -